beta-Alanine metabolism in an organism or community that the file does not name
Subsystem of Model Exported from COBRA Toolbox (jzavorskas/GCB_Diatom), a genome-scale metabolic model of an organism or community that the file does not name. It holds 6 reactions and 3 genes.

- L-Aspartate + H+ => CO2 + beta-Alanine in the vegetative cytoplasm. L-aspartate 1-carboxy-lyase (beta-alanine-forming) (EC 4.1.1.11, 4.1.1.15), encoded by A3776_RS00615.
- 2-Oxoglutarate + beta-Alanine <=> L-Glutamate + 3-Oxopropanoate in the vegetative cytoplasm. beta-alanine:2-oxoglutarate aminotransferase (EC 2.6.1.19, 2.6.1.55), encoded by A3776_RS15150.
- ATP + beta-Alanine + Pantoate => PPi + AMP + 2 H+ + PAN in the vegetative cytoplasm. (R)-Pantoate:beta-alanine ligase (AMP-forming) (EC 6.3.2.1), encoded by A3776_RS01405.
- H+ + L-Aspartate => CO2 + beta-Alanine in the heterocyst cytoplasm. L-aspartate 1-carboxy-lyase (beta-alanine-forming) (EC 4.1.1.11, 4.1.1.15), encoded by A3776_RS00615.
- 2-Oxoglutarate + beta-Alanine <=> L-Glutamate + 3-Oxopropanoate in the heterocyst cytoplasm. beta-alanine:2-oxoglutarate aminotransferase (EC 2.6.1.19, 2.6.1.55), encoded by A3776_RS15150.
- ATP + beta-Alanine + Pantoate => 2 H+ + PPi + AMP + PAN in the heterocyst cytoplasm. (R)-Pantoate:beta-alanine ligase (AMP-forming) (EC 6.3.2.1), encoded by A3776_RS01405.